One subsystem of RehMBEL1391 (m-jahn/genome-scale-models), a genome-scale metabolic model of Cupriavidus necator H16: 33 reactions and 25 genes.

reaction | equation | compartment | EC | gene rule | PMID
Glycerophosphodiester phosphodiesterase (Glycerophosphoethanolamine) | H2O + sn-Glycero-3-phosphoethanolamine -> Ethanolamine + Glycerol 3-phosphate + H+ | cytosol | 3.1.4.46 | H16_A0499 or ugpQ or H16_A2326gdpD | -
Ethanolamine ammonia-lyase | Ethanolamine -> Ammonium + Acetaldehyde | cytosol | 4.3.1.7 | H16_B0096 | -
Phosphatidylglycerol synthase | Glycerol 3-phosphate + CDP-diacylglycerol -> Phosphatidylglycerophosphate + CMP | cytosol | 2.7.8.5 | H16_A2546 | -
phosphatidylglycerol phosphate phosphatase | Phosphatidylglycerophosphate + H2O -> Phosphatidylglycerol + Phosphate | cytosol | 3.1.3.27 | H16_A3155 | -
cardiolipin synthase | 2 Phosphatidylglycerol <-> cardiolipin + Glycerol | cytosol | 2.7.8.- | H16_B1255 or H16_A0458 | -
cardiolipin synthase | CDP-diacylglycerol + Phosphatidylglycerol -> CMP + cardiolipin | cytosol | 2.7.8.- | H16_B1255 or H16_A0458 | -
phospholipase C | Phosphatidylglycerol + H2O -> Glycerol 3-phosphate + 1,2-Diacyl-sn-glycerol | cytosol | 3.1.4.3 | H16_B1067 or H16_B1166 or H16_B0534 or H16_A2724 | -
ethanolaminephosphotransferase | Phosphatidylethanolamine + CMP <-> CDP-ethanolamine + 1,2-Diacyl-sn-glycerol | cytosol | 2.7.8.1 | - | -
diacylglycerol kinase | 1,2-Diacyl-sn-glycerol + ATP -> ADP + Phosphatidate | cytosol | 2.7.1.107 | H16_A1027 | -
phosphatidate cytidylyltransferase | CTP + Phosphatidate -> Diphosphate + CDP-diacylglycerol | cytosol | 2.7.7.41 | H16_A2088 | -
Phosphatidylserine syntase | CDP-diacylglycerol + L-Serine -> CMP + Phosphatidylserine | cytosol | 2.7.8.8 | H16_A1039 | -
Phospholipase A1 (Phosphatidylserine) | Phosphatidylserine -> 0.012 nonadecanoic acid (C19:0) + 0.255 Hexadecanoate + 2-Acyl-sn-glycero-3-phosphoserine + 0.06 hexadecenoate (n-C16:1) + 0.105 heptadecanoic acid (C17:0) + 0.008 Octadecanoic acid + 0.414 Tetradecanoic acid + 0.01 pentadecenoic acid (C15:1) + 0.001 Myristoleic acid + 0.105 (9Z)-Octadecenoic acid + 0.028 pentadecanoic acid (C15:0) + 0.002 Dodecanoate | cytosol | 3.1.1.32 | H16_A1139 | -
Phosphatidylserine decarboxylase | Phosphatidylserine -> Phosphatidylethanolamine + CO2 | cytosol | 4.1.1.65 | H16_A1038 | -
Phospholipase A1 (phosphatidylethanol amine) | Phosphatidylethanolamine -> 0.255 Hexadecanoate + 0.01 pentadecenoic acid (C15:1) + 0.105 heptadecanoic acid (C17:0) + 0.06 hexadecenoate (n-C16:1) + 0.008 Octadecanoic acid + 0.414 Tetradecanoic acid + 0.012 nonadecanoic acid (C19:0) + 2-Acyl-sn-glycero-3-phosphoethanolamine + 0.002 Dodecanoate + 0.105 (9Z)-Octadecenoic acid + 0.028 pentadecanoic acid (C15:0) + 0.001 Myristoleic acid | cytosol | 3.1.1.32 | H16_A1139 | -
phospholipase C | Phosphatidylethanolamine + H2O -> 1,2-Diacyl-sn-glycerol + Ethanolamine phosphate | cytosol | 3.1.4.3 | H16_B1067 or H16_B1166 or H16_B0534 or H16_A2724 | -
phospholipase D | H2O + Phosphatidylethanolamine -> Phosphatidate + Ethanolamine | cytosol | 3.1.4.4 | H16_B0932 or H16_B1107 | -
Phospholipase A1 (phosphatidylethanol amine) | Phosphatidylethanolamine -> 0.007 Dodecanoate + 0.006 heptadecanoic acid (C17:0) + 0.419 Tetradecanoic acid + 0.013 Octadecanoic acid + 2-Acyl-sn-glycero-3-phosphoethanolamine + 0.175 hexadecenoate (n-C16:1) + 0.254 Hexadecanoate + 0.007 pentadecanoic acid (C15:0) + 0.112 (9Z)-Octadecenoic acid + 0.007 Heptadecenoic acid (C17:1) | cytosol | 3.1.1.32 | H16_A1139 | -
Phospholipase A1 (Phosphatidylserine) | Phosphatidylserine -> 0.007 pentadecanoic acid (C15:0) + 0.007 Dodecanoate + 2-Acyl-sn-glycero-3-phosphoserine + 0.007 Heptadecenoic acid (C17:1) + 0.112 (9Z)-Octadecenoic acid + 0.254 Hexadecanoate + 0.419 Tetradecanoic acid + 0.013 Octadecanoic acid + 0.006 heptadecanoic acid (C17:0) + 0.175 hexadecenoate (n-C16:1) | cytosol | 3.1.1.32 | H16_A1139 | -
CDP-diacylglycerol pyrophosphatase | H2O + CDP-diacylglycerol -> Phosphatidate + CMP | cytosol | 3.6.1.26 | H16_B2144 | -
glycerol-3-phosphate O-acyltransferase | 0.028 pentadecanoyl-ACP (C15:0 ACP) + 0.001 cis-tetradec-7-enoyl-[acyl-carrier protein] (n-C14:1) + 0.008 Octadecanoyl-ACP (n-C18:0ACP) + 0.414 Myristoyl-[acyl-carrier protein] + 0.002 Dodecanoyl-[acyl-carrier protein] + 0.255 Palmitoyl-ACP (n-C16:0ACP) + Glycerol 3-phosphate + 0.105 heptadecanoyl-ACP (C17:0 ACP) + 0.01 pentadecenoyl-ACP (C15:1 ACP) + 0.105 cis-octadec-11-enoyl-[acyl-carrier protein] (n-C18:1) + 0.06 cis-hexadec-9-enoyl-[acyl-carrier protein] + 0.012 nonadecanoyl-ACP (C19:0 ACP) -> 1-Acyl-sn-glycerol 3-phosphate + Acyl-carrier protein | cytosol | 2.3.1.15 | - | -
1-acylglycerol-3-phosphate Oacyltransferase | 0.255 Palmitoyl-ACP (n-C16:0ACP) + 0.008 Octadecanoyl-ACP (n-C18:0ACP) + 0.012 nonadecanoyl-ACP (C19:0 ACP) + 0.105 cis-octadec-11-enoyl-[acyl-carrier protein] (n-C18:1) + 0.01 pentadecenoyl-ACP (C15:1 ACP) + 0.028 pentadecanoyl-ACP (C15:0 ACP) + 1-Acyl-sn-glycerol 3-phosphate + 0.06 cis-hexadec-9-enoyl-[acyl-carrier protein] + 0.002 Dodecanoyl-[acyl-carrier protein] + 0.001 cis-tetradec-7-enoyl-[acyl-carrier protein] (n-C14:1) + 0.105 heptadecanoyl-ACP (C17:0 ACP) + 0.414 Myristoyl-[acyl-carrier protein] -> Phosphatidate + Acyl-carrier protein | cytosol | 2.3.1.51 | H16_A2911plsC1 or plsC2 or H16_A0519 | -
1-acylglycerol-3-phosphate Oacyltransferase | 0.007 pentadecanoyl-ACP (C15:0 ACP) + 0.175 cis-hexadec-9-enoyl-[acyl-carrier protein] + 0.419 Myristoyl-[acyl-carrier protein] + 0.013 Octadecanoyl-ACP (n-C18:0ACP) + 0.007 heptadecenoyl-ACP (C17:1 ACP) + 0.007 Dodecanoyl-[acyl-carrier protein] + 0.112 cis-octadec-11-enoyl-[acyl-carrier protein] (n-C18:1) + 0.006 heptadecanoyl-ACP (C17:0 ACP) + 1-Acyl-sn-glycerol 3-phosphate + 0.254 Palmitoyl-ACP (n-C16:0ACP) -> Phosphatidate + Acyl-carrier protein | cytosol | 2.3.1.51 | H16_A2911plsC1 or plsC2 or H16_A0519 | -
glycerol-3-phosphate dehydrogenase (NADP) | Glycerol 3-phosphate + NADP+ <-> H+ + Glycerone phosphate + Nicotinamide adenine dinucleotide phosphate -reduced | cytosol | 1.1.1.94 | H16_A0336 | -
glycerol-3-phosphate dehydrogenase (NADP) | NAD+ + Glycerol 3-phosphate <-> Glycerone phosphate + H+ + Nicotinamide adenine dinucleotide -reduced | cytosol | 1.1.1.94 | H16_A0336 | -
glycerol-3-phosphate O-acyltransferase | 0.419 Myristoyl-[acyl-carrier protein] + 0.007 pentadecanoyl-ACP (C15:0 ACP) + 0.006 heptadecanoyl-ACP (C17:0 ACP) + 0.007 Dodecanoyl-[acyl-carrier protein] + 0.112 cis-octadec-11-enoyl-[acyl-carrier protein] (n-C18:1) + 0.007 heptadecenoyl-ACP (C17:1 ACP) + Glycerol 3-phosphate + 0.013 Octadecanoyl-ACP (n-C18:0ACP) + 0.175 cis-hexadec-9-enoyl-[acyl-carrier protein] + 0.254 Palmitoyl-ACP (n-C16:0ACP) -> Acyl-carrier protein + 1-Acyl-sn-glycerol 3-phosphate | cytosol | 2.3.1.15 | - | -
Glycerophosphodiester phosphodiesterase (Glycerophosphoserine) | Glycerophosphoserine + H2O -> H+ + Glycerol 3-phosphate + L-Serine | cytosol | 3.1.4.46 | H16_A0499 or H16_A2326 | -
Glycerophosphodiester phosphodiesterase (Glycerophosphoglycerol) | H2O + Glycerophosphoglycerol -> H+ + Glycerol + Glycerol 3-phosphate | cytosol | 3.1.4.46 | H16_A0499 or H16_A2326 | -
Glycerophosphodiester phosphodiesterase (Glycerophosphoinositol) | sn-Glycero-3-phospho-1-inositol + H2O -> myo-Inositol + H+ + Glycerol 3-phosphate | cytosol | 3.1.4.46 | H16_A0499 or H16_A2326 | -
Glycerophosphodiester phosphodiesterase (Glycerophosphocholine) | sn-Glycero-3-phosphocholine + H2O -> Glycerol 3-phosphate + Choline + H+ | cytosol | 3.1.4.46 | H16_A0499 or ugpQ or H16_A2326gdpD | -
Phospholipase A1 (phosphatidylcholine) | phosphatidylcholine -> 0.105 heptadecanoic acid (C17:0) + 0.012 nonadecanoic acid (C19:0) + 0.255 Hexadecanoate + 0.414 Tetradecanoic acid + 0.06 hexadecenoate (n-C16:1) + 0.028 pentadecanoic acid (C15:0) + 0.008 Octadecanoic acid + 0.001 Myristoleic acid + 0.002 Dodecanoate + 0.01 pentadecenoic acid (C15:1) + 0.105 (9Z)-Octadecenoic acid + 2-Acyl-sn-glycero-3-phosphocholine | cytosol | 3.1.1.32 | H16_A1139 | -
phospholipase C | H2O + phosphatidylcholine -> Choline phosphate + 1,2-Diacyl-sn-glycerol | cytosol | 3.1.4.3 | H16_B1067 or H16_B1166 or H16_B0534 or H16_A2724 | -
phospholipase D | H2O + phosphatidylcholine -> Phosphatidate + Choline | cytosol | 3.1.4.4 | H16_B0932 or H16_B1107 | -
Phospholipase A1 (phosphatidylcholine) | phosphatidylcholine -> 0.013 Octadecanoic acid + 0.175 hexadecenoate (n-C16:1) + 2-Acyl-sn-glycero-3-phosphocholine + 0.006 heptadecanoic acid (C17:0) + 0.007 pentadecanoic acid (C15:0) + 0.007 Dodecanoate + 0.419 Tetradecanoic acid + 0.007 Heptadecenoic acid (C17:1) + 0.254 Hexadecanoate + 0.112 (9Z)-Octadecenoic acid | cytosol | 3.1.1.32 | H16_A1139 | -

Subsystem: Glycerophospholipid Metabolism